purine nucleobases degradation II (anaerobic) in an organism or community that the file does not name
Subsystem of GCA_003269275.1 (dienerlab/2026_strain_course), a genome-scale metabolic model of an organism or community that the file does not name. It holds 11 reactions and 5 genes.

- ATP + Acetate ⇌ ADP + Acetylphosphate in the cytosol. ATP:acetate phosphotransferase (EC 2.7.2.1), encoded by QLTS01000001_1_477 or QLTS01000015_1_8.
- NADP + 5-10-Methylenetetrahydrofolate ⇌ NADPH + 5-10-Methenyltetrahydrofolate in the cytosol. 5,10-methylenetetrahydrofolate:NADP+ oxidoreductase (EC 1.5.1.5), encoded by QLTS01000007_1_5.
- H2O + 5-10-Methenyltetrahydrofolate ⇌ H+ + 10-Formyltetrahydrofolate in the cytosol. 5,10-Methenyltetrahydrofolate 5-hydrolase(decyclizing) (EC 3.5.4.9), encoded by QLTS01000007_1_5.
- ATP + Propionate ⇌ ADP + Propionyl phosphate in the cytosol. ATP:propanoate phosphotransferase (EC 2.7.2.15, 2.7.2.1), encoded by QLTS01000001_1_477 or QLTS01000015_1_8.
- H+ + CO2 + Acetyl-CoA + 2 Reducedferredoxin ⇌ Pyruvate + CoA + 2 Oxidizedferredoxin in the cytosol. pyruvate ferredoxin oxidoreductase (EC 1.2.7.1), no gene assigned.
- H2O + 2-iminiopropanoate → Pyruvate + NH3 in the cytosol. 2-iminopropanoate deaminase (EC 3.5.99.10), no gene assigned.
- L-Serine → Pyruvate + NH3 in the cytosol. L-serine ammonia-lyase (EC 4.3.1.19), encoded by QLTS01000002_1_117.
- L-Serine ⇌ H2O + Dehydroalanine in the cytosol. L-Serine hydro-lyase (deaminating) (EC 4.3.1.17), encoded by QLTS01000002_1_117.
- H2O + Dehydroalanine → Pyruvate + NH3 in the cytosol. 2-Aminoacrylate aminohydrolase (EC 4.3.1.17), encoded by QLTS01000002_1_117.
- H2O + Glycine + 5-10-Methylenetetrahydrofolate ⇌ L-Serine + Tetrahydrofolate in the cytosol. 5,10-Methylenetetrahydrofolate:glycine hydroxymethyltransferase (EC 2.1.2.1), encoded by QLTS01000005_1_100.
- L-Serine + H4MPT → H2O + Glycine + 5,10-Methylenetetrahydromethanopterin in the cytosol. 5,10-methylenetetrahydromethanopterin:glycine hydroxymethyltransferase (EC 2.1.2.1), encoded by QLTS01000005_1_100. Closed in the default model.